Leptolyngbya_sp.O-77 (paromita98/RECONSTRUCTION-OF-GENOME-SCALE-METABOLIC-MODEL): 6-hydroxymethyl-dihydropterin diphosphate biosynthesis IV (Plasmodium)
Organism: an organism or community that the file does not name
5 reactions and 1 gene.

- H2O + GTP → 2 H+ + Formate + 7,8-Dihydroneopterin 3'-triphosphate in the cytosol. GTP 7,8-8,9-dihydrolase (EC 3.5.4.16), encoded by NZ_AP017367_1_1450200_1449658.
- H2O + Formamidopyrimidine nucleoside triphosphate ⇌ H+ + Formate + 2,5-Diaminopyrimidine nucleoside triphosphate in the cytosol. formamidopyrimidine nucleoside triphosphate amidohydrolase (EC 3.5.4.16), encoded by NZ_AP017367_1_1450200_1449658.
- 2,5-Diaminopyrimidine nucleoside triphosphate ⇌ 2,5-Diamino-6-(5'-triphosphoryl-3',4'-trihydroxy-2'-oxopentyl)- amino-4-oxopyrimidine in the cytosol. 2,5-Diaminopyrimidine nucleoside triphosphate mutase (EC 3.5.4.16), encoded by NZ_AP017367_1_1450200_1449658.
- 2,5-Diamino-6-(5'-triphosphoryl-3',4'-trihydroxy-2'-oxopentyl)- amino-4-oxopyrimidine → H2O + 7,8-Dihydroneopterin 3'-triphosphate in the cytosol. 2-Amino-4-hydroxy-6-(erythro-1,2,3-trihydroxypropyl) dihydropteridine triphosphate hydrolase (EC 3.5.4.16), encoded by NZ_AP017367_1_1450200_1449658.
- H2O + GTP → H+ + Formamidopyrimidine nucleoside triphosphate in the cytosol. GTP 8,9-hydrolase (EC 3.5.4.16), encoded by NZ_AP017367_1_1450200_1449658.